Biosynthesis of secondary metabolites - Enterobacter hormaechei subsp. xiangfangensis (part 3 of 3)
KEGG pathway exf01110
Organism: Enterobacter hormaechei subsp. xiangfangensis (Prokaryotes > Bacteria > Enterobacteria > Enterobacter)
Derived from the reference map by orthology, which does not show that the pathway is active here.

Further reactions:
* Phosphatidylcholine <=> (9Z,12Z,15Z)-Octadecatrienoic acid. Phosphatidylcholine + H2O <=> 2-Acyl-sn-glycero-3-phosphocholine + (9Z,12Z,15Z)-Octadecatrienoic acid (R07860, EC 3.1.1.32). Catalysed by phospholipase A1/A2: BFV63_00965.
* ADP <=> ATP. ATP + NDP <=> ADP + Nucleoside triphosphate (R00331, EC 2.7.4.6). Catalysed by nucleoside-diphosphate kinase: BFV63_16005.
* L-Glutamate 5-semialdehyde <=> L-Glutamyl 5-phosphate. L-Glutamate 5-semialdehyde + Orthophosphate + NADP+ <=> L-Glutamyl 5-phosphate + NADPH + H+ (R03313, EC 1.2.1.41). Catalysed by glutamate-5-semialdehyde dehydrogenase: BFV63_04510.
* N-Acetyl-L-glutamate 5-semialdehyde <=> N-Acetyl-L-glutamate 5-phosphate. N-Acetyl-L-glutamate 5-semialdehyde + Orthophosphate + NADP+ <=> N-Acetyl-L-glutamate 5-phosphate + NADPH + H+ (R03443, EC 1.2.1.38). Catalysed by N-acetyl-gamma-glutamyl-phosphate reductase: BFV63_21500.
* L-Ornithine <=> Putrescine. L-Ornithine <=> Putrescine + CO2 (R00670, EC 4.1.1.17). Catalysed by ornithine decarboxylase: BFV63_06305, BFV63_18545.
* N-Methylputrescine <=> 1-Methylpyrrolinium. N-Methylputrescine + Oxygen + H+ <=> 1-Methylpyrrolinium + Hydrogen peroxide + Ammonia (R04027, EC 1.4.3.21). Catalysed by primary-amine oxidase: tynA.
* S-Adenosylmethioninamine + Putrescine <=> Spermidine. S-Adenosylmethioninamine + Putrescine <=> 5'-Methylthioadenosine + Spermidine (R01920, EC 2.5.1.16). Catalysed by spermidine synthase: BFV63_03805.
* sn-Glycerol 3-phosphate <=> Glycerone phosphate. sn-Glycerol 3-phosphate + NAD+ <=> Glycerone phosphate + NADH + H+ (R00842, EC 1.1.1.94). Catalysed by glycerol-3-phosphate dehydrogenase (NAD(P)+): BFV63_00770.
* sn-Glycerol 3-phosphate <=> Glycerone phosphate. sn-Glycerol 3-phosphate + NADP+ <=> Glycerone phosphate + NADPH + H+ (R00844, EC 1.1.1.94). Catalysed by glycerol-3-phosphate dehydrogenase (NAD(P)+): BFV63_00770.
* sn-Glycerol 3-phosphate <=> Glycerone phosphate. sn-Glycerol 3-phosphate + FAD <=> Glycerone phosphate + FADH2 (R00848, EC 1.1.5.3). Catalysed by glycerol-3-phosphate dehydrogenase: BFV63_15015, BFV63_20570; glycerol-3-phosphate dehydrogenase subunit B: BFV63_15020; glycerol-3-phosphate dehydrogenase subunit C: BFV63_15025.
* sn-Glycerol 3-phosphate <=> 1-Acyl-sn-glycerol 3-phosphate. sn-Glycerol 3-phosphate + Acyl-CoA <=> 1-Acyl-sn-glycerol 3-phosphate + CoA (R00851, EC 2.3.1.15). Catalysed by glycerol-3-phosphate O-acyltransferase: BFV63_01505.
* sn-Glycerol 3-phosphate <=> 1-Acyl-sn-glycerol 3-phosphate. Acyl phosphate + sn-Glycerol 3-phosphate <=> 1-Acyl-sn-glycerol 3-phosphate + Orthophosphate (R12241, EC 2.3.1.275). Catalysed by acyl phosphate:glycerol-3-phosphate acyltransferase: BFV63_18875.
* D-Ribulose 5-phosphate <=> D-Xylulose 5-phosphate (R01529, EC 5.1.3.1). Catalysed by ribulose-phosphate 3-epimerase: BFV63_20380.
* 2-Polyprenyl-6-methoxyphenol <=> 2-Polyprenyl-6-methoxy-1,4-benzoquinone. 2-Polyprenyl-6-methoxyphenol + Oxygen <=> 2-Polyprenyl-6-methoxy-1,4-benzoquinone + H2O (R08773, EC 1.14.13.-). Catalysed by 2-octaprenyl-6-methoxyphenol hydroxylase: BFV63_18180.
* 2-Polyprenyl-6-methoxy-1,4-benzoquinone <=> 2-Polyprenyl-3-methyl-6-methoxy-1,4-benzoquinone. 2-Polyprenyl-6-methoxy-1,4-benzoquinone + S-Adenosyl-L-methionine <=> 2-Polyprenyl-3-methyl-6-methoxy-1,4-benzoquinone + S-Adenosyl-L-homocysteine (R08774). Catalysed by demethylmenaquinone methyltransferase / 2-methoxy-6-polyprenyl-1,4-benzoquinol methylase: BFV63_01025.
* 2-Polyprenyl-3-methyl-6-methoxy-1,4-benzoquinone <=> 2-Polyprenyl-3-methyl-5-hydroxy-6-methoxy-1,4-benzoquinone. 2-Polyprenyl-3-methyl-6-methoxy-1,4-benzoquinone + Reduced acceptor + Oxygen <=> 2-Polyprenyl-3-methyl-5-hydroxy-6-methoxy-1,4-benzoquinone + Acceptor + H2O (R08775, EC 1.14.13.-). Catalysed by 3-demethoxyubiquinol 3-hydroxylase: ubiF.
* D-Fructose 6-phosphate <=> D-Fructose 1,6-bisphosphate. ATP + D-Fructose 6-phosphate <=> ADP + D-Fructose 1,6-bisphosphate (R00756, EC 2.7.1.11). Catalysed by 6-phosphofructokinase 1: BFV63_21685; 6-phosphofructokinase 2: BFV63_09160.
* D-Fructose 1,6-bisphosphate <=> Glycerone phosphate + D-Glyceraldehyde 3-phosphate (R01068, EC 4.1.2.13). Catalysed by fructose-bisphosphate aldolase, class II: BFV63_01705, BFV63_18240; fructose-bisphosphate aldolase, class I: BFV63_14455.
* D-Glyceraldehyde 3-phosphate <=> Glycerone phosphate (R01015, EC 5.3.1.1). Catalysed by triosephosphate isomerase (TIM): BFV63_21665.
* D-Glyceraldehyde 3-phosphate <=> 3-Phospho-D-glyceroyl phosphate. D-Glyceraldehyde 3-phosphate + Orthophosphate + NAD+ <=> 3-Phospho-D-glyceroyl phosphate + NADH + H+ (R01061, EC 1.2.1.12). Catalysed by glyceraldehyde 3-phosphate dehydrogenase (phosphorylating): BFV63_08930, BFV63_12920.
* D-Glyceraldehyde 3-phosphate + D-Fructose 6-phosphate <=> D-Erythrose 4-phosphate + D-Xylulose 5-phosphate. D-Fructose 6-phosphate + D-Glyceraldehyde 3-phosphate <=> D-Erythrose 4-phosphate + D-Xylulose 5-phosphate (R01067, EC 2.2.1.1). Catalysed by transketolase: BFV63_15225, BFV63_15230, BFV63_15705, BFV63_16955, BFV63_16960, BFV63_18285.
* D-Glyceraldehyde 3-phosphate + Sedoheptulose 7-phosphate <=> D-Xylulose 5-phosphate + D-Ribose 5-phosphate. Sedoheptulose 7-phosphate + D-Glyceraldehyde 3-phosphate <=> D-Ribose 5-phosphate + D-Xylulose 5-phosphate (R01641, EC 2.2.1.1). Catalysed by transketolase: BFV63_15225, BFV63_15230, BFV63_15705, BFV63_16955, BFV63_16960, BFV63_18285.
* D-Ribose 5-phosphate <=> 5-Phospho-alpha-D-ribose 1-diphosphate. ATP + D-Ribose 5-phosphate <=> AMP + 5-Phospho-alpha-D-ribose 1-diphosphate (R01049, EC 2.7.6.1). Catalysed by ribose-phosphate pyrophosphokinase: BFV63_12590.
* D-Ribose 5-phosphate <=> D-Ribulose 5-phosphate (R01056, EC 5.3.1.6). Catalysed by ribose 5-phosphate isomerase A: BFV63_18215.
* D-Glyceraldehyde 3-phosphate + Sedoheptulose 7-phosphate <=> D-Erythrose 4-phosphate + D-Fructose 6-phosphate. Sedoheptulose 7-phosphate + D-Glyceraldehyde 3-phosphate <=> D-Erythrose 4-phosphate + D-Fructose 6-phosphate (R08575, EC 2.2.1.2). Catalysed by transaldolase: BFV63_03335, BFV63_15700.
* D-Fructose 6-phosphate <=> D-Fructose 1,6-bisphosphate. D-Fructose 1,6-bisphosphate + H2O <=> D-Fructose 6-phosphate + Orthophosphate (R00762, EC 3.1.3.11). Catalysed by fructose-1,6-bisphosphatase II: BFV63_18265, BFV63_21645; fructose-1,6-bisphosphatase I: BFV63_02345.
* L-2-Aminoadipate <=> 2-Oxoadipate. L-2-Aminoadipate + 2-Oxoglutarate <=> 2-Oxoadipate + L-Glutamate (R01939, EC 2.6.1.39). Catalysed by 2-aminoadipate transaminase: BFV63_16935.
* 2-Oxoadipate <=> Glutaryl-CoA. 2-Oxoadipate + CoA + NAD+ <=> Glutaryl-CoA + CO2 + NADH + H+ (R01933, EC 1.2.1.-). Catalysed by dihydrolipoyl dehydrogenase: BFV63_03775; 2-oxoglutarate dehydrogenase E2 component (dihydrolipoamide succinyltransferase): BFV63_06405.
* Indole <=> L-Tryptophan. L-Serine + Indole <=> L-Tryptophan + H2O (R00674, EC 4.2.1.20). Catalysed by tryptophan synthase alpha chain: BFV63_12285; tryptophan synthase beta chain: BFV63_12280.
* S-Adenosyl-L-methionine <=> S-Adenosylmethioninamine. S-Adenosyl-L-methionine + H+ <=> S-Adenosylmethioninamine + CO2 (R00178, EC 4.1.1.50). Catalysed by S-adenosylmethionine decarboxylase: BFV63_03800.
* Shikimate <=> 3-Dehydroshikimate. Shikimate + PQQ <=> 3-Dehydroshikimate + PQQH2 (R02415, EC 1.1.5.8). Catalysed by quinate dehydrogenase (quinone): BFV63_10065.
* L-Arginine <=> L-Citrulline. L-Arginine + H2O <=> L-Citrulline + Ammonia (R00552, EC 3.5.3.6). Catalysed by arginine deiminase: BFV63_02520.
* L-Arginine <=> Agmatine. L-Arginine <=> Agmatine + CO2 (R00566, EC 4.1.1.19). Catalysed by arginine decarboxylase: BFV63_18375.
* Agmatine <=> Putrescine. Agmatine + H2O <=> Putrescine + Urea (R01157, EC 3.5.3.11). Catalysed by agmatinase: BFV63_18370.
* Prephenate <=> 3-(4-Hydroxyphenyl)pyruvate. Prephenate + NAD+ <=> 3-(4-Hydroxyphenyl)pyruvate + CO2 + NADH + H+ (R01728, EC 1.3.1.12). Catalysed by chorismate mutase / prephenate dehydrogenase: tyrA.
* Isocitrate <=> Oxalosuccinate. Isocitrate + NADP+ <=> Oxalosuccinate + NADPH + H+ (R01899, EC 1.1.1.42). Catalysed by isocitrate dehydrogenase: BFV63_08415.
* Oxalosuccinate <=> 2-Oxoglutarate. Oxalosuccinate <=> 2-Oxoglutarate + CO2 (R00268, EC 1.1.1.42). Catalysed by isocitrate dehydrogenase: BFV63_08415.
* (S)-Malate <=> Oxaloacetate. (S)-Malate + Quinone <=> Oxaloacetate + Hydroquinone (R00361, EC 1.1.5.4). Catalysed by malate dehydrogenase (quinone): BFV63_14925.
* (S)-Malate <=> Fumarate. (S)-Malate <=> Fumarate + H2O (R01082, EC 4.2.1.2). Catalysed by fumarate hydratase D: BFV63_09470; fumarate hydratase, class I: BFV63_09945, BFV63_13965; fumarate hydratase, class II: BFV63_09950; fumarate hydratase E: BFV63_18260.
* D-Glucose 1-phosphate <=> alpha-D-Glucose 6-phosphate (R00959, EC 5.4.2.2). Catalysed by phosphoglucomutase: BFV63_06295.
* alpha-D-Glucose 6-phosphate <=> beta-D-Glucose 6-phosphate (R02739, EC 5.1.3.15, 5.3.1.9). Catalysed by glucose-6-phosphate 1-epimerase: BFV63_08925; glucose-6-phosphate isomerase: BFV63_01435.
* beta-D-Glucose 6-phosphate <=> D-Glucono-1,5-lactone 6-phosphate. beta-D-Glucose 6-phosphate + NADP+ <=> D-Glucono-1,5-lactone 6-phosphate + NADPH + H+ (R02736, EC 1.1.1.363, 1.1.1.49). Catalysed by glucose-6-phosphate 1-dehydrogenase: BFV63_13295.
* D-Glucono-1,5-lactone 6-phosphate <=> 6-Phospho-D-gluconate. D-Glucono-1,5-lactone 6-phosphate + H2O <=> 6-Phospho-D-gluconate (R02035, EC 3.1.1.31). Catalysed by 6-phosphogluconolactonase: BFV63_02415, BFV63_06600.
* 6-Phospho-D-gluconate <=> D-Ribulose 5-phosphate. 6-Phospho-D-gluconate + NADP+ <=> D-Ribulose 5-phosphate + CO2 + NADPH + H+ (R01528, EC 1.1.1.44). Catalysed by 6-phosphogluconate dehydrogenase: BFV63_14215.
* 6-Phospho-D-gluconate <=> D-Ribulose 5-phosphate. 6-Phospho-D-gluconate + NAD+ <=> D-Ribulose 5-phosphate + CO2 + NADH + H+ (R10221, EC 1.1.1.343). Catalysed by 6-phosphogluconate dehydrogenase: BFV63_14215.
* beta-D-Glucose 6-phosphate <=> D-Glucono-1,5-lactone 6-phosphate. beta-D-Glucose 6-phosphate + NAD+ <=> D-Glucono-1,5-lactone 6-phosphate + NADH + H+ (R10907, EC 1.1.1.363). Catalysed by glucose-6-phosphate 1-dehydrogenase: BFV63_13295.
* alpha-D-Glucose 6-phosphate <=> beta-D-Fructose 6-phosphate (R02740, EC 5.3.1.9). Catalysed by glucose-6-phosphate isomerase: BFV63_01435.
* alpha-D-Glucose 6-phosphate <=> D-Fructose 6-phosphate (R13199, EC 5.3.1.9). Catalysed by glucose-6-phosphate isomerase: BFV63_01435.
* D-Glucose 1-phosphate <=> D-Glucose 6-phosphate (R08639, EC 5.4.2.2). Catalysed by phosphoglucomutase: BFV63_06295.
* D-Glucose 6-phosphate <=> D-Glucose. ATP + D-Glucose <=> ADP + D-Glucose 6-phosphate (R00299, EC 2.7.1.2). Catalysed by glucokinase: BFV63_15490.
* D-Gluconic acid <=> 6-Phospho-D-gluconate. ATP + D-Gluconic acid <=> ADP + 6-Phospho-D-gluconate (R01737, EC 2.7.1.12). Catalysed by gluconokinase: gntK (BFV63_20620).
* D-Glucose <=> D-Glucono-1,5-lactone. D-Glucose + Ubiquinone <=> D-Glucono-1,5-lactone + Ubiquinol (R06620, EC 1.1.5.2). Catalysed by quinoprotein glucose dehydrogenase: BFV63_03820, BFV63_10350.
* D-Glucose 6-phosphate <=> D-Fructose 6-phosphate (R00771, EC 5.3.1.9). Catalysed by glucose-6-phosphate isomerase: BFV63_01435.
* 1D-myo-Inositol 3-phosphate <=> myo-Inositol. 1D-myo-Inositol 3-phosphate + H2O <=> myo-Inositol + Orthophosphate (R01187, EC 3.1.3.25). Catalysed by myo-inositol-1(or 4)-monophosphatase: BFV63_16115.
* Starch <=> D-Glucose 1-phosphate. Starch + Orthophosphate <=> Amylose + D-Glucose 1-phosphate (R02111, EC 2.4.1.1). Catalysed by glycogen phosphorylase: BFV63_20540, BFV63_20575; 4-alpha-glucanotransferase: BFV63_20535.
* Starch <=> Maltose + Dextrin. Starch <=> Dextrin + Maltose (R02112, EC 3.2.1.1). Catalysed by alpha-amylase: BFV63_13795, BFV63_21205; maltose alpha-D-glucosyltransferase / alpha-amylase: BFV63_17975.
* Maltodextrin <=> Maltose. Maltodextrin + H2O <=> Maltose (R11262, EC 3.2.1.1). Catalysed by alpha-amylase: BFV63_13795, BFV63_21205; maltose alpha-D-glucosyltransferase / alpha-amylase: BFV63_17975.
* alpha,alpha-Trehalose <=> D-Glucose. alpha,alpha-Trehalose + H2O <=> 2 D-Glucose (R00010, EC 3.2.1.28). Catalysed by alpha,alpha-trehalase: BFV63_12925, BFV63_20965.
* L-Homoserine <=> O-Succinyl-L-homoserine. Succinyl-CoA + L-Homoserine <=> CoA + O-Succinyl-L-homoserine (R01777, EC 2.3.1.46). Catalysed by homoserine O-succinyltransferase/O-acetyltransferase: BFV63_01370.
* O-Succinyl-L-homoserine <=> Succinate + L-Cystathionine. O-Succinyl-L-homoserine + L-Cysteine <=> L-Cystathionine + Succinate (R03260, EC 2.5.1.48). Catalysed by cystathionine gamma-synthase: BFV63_21575.
* Succinate <=> Fumarate. Succinate + NAD+ <=> Fumarate + NADH + H+ (R00402, EC 1.3.1.6). Catalysed by fumarate reductase (NADH): BFV63_13955.
* Succinate <=> Succinyl-CoA. ATP + Succinate + CoA <=> ADP + Orthophosphate + Succinyl-CoA (R00405, EC 6.2.1.5). Catalysed by succinyl-CoA synthetase alpha subunit: BFV63_06415; succinyl-CoA synthetase beta subunit: BFV63_06410.
* Succinate <=> Fumarate. Quinone + Succinate <=> Hydroquinone + Fumarate (R02164, EC 1.3.5.1). Catalysed by succinate dehydrogenase flavoprotein subunit: BFV63_06390; succinate dehydrogenase iron-sulfur subunit: BFV63_06395; succinate dehydrogenase cytochrome b subunit: sdhC (BFV63_06380); succinate dehydrogenase membrane anchor subunit: BFV63_06385; succinate dehydrogenase flavoprotein subunit: BFV63_02000; succinate dehydrogenase iron-sulfur subunit: BFV63_01995; succinate dehydrogenase subunit C: BFV63_01990; succinate dehydrogenase subunit D: BFV63_01985.
* L-Threonine <=> Glycine. L-Threonine <=> Glycine + Acetaldehyde (R00751, EC 4.1.2.48). Catalysed by threonine aldolase: BFV63_07270.
* L-Threonine <=> 2-Oxobutanoate. L-Threonine <=> 2-Oxobutanoate + Ammonia (R00996, EC 4.3.1.19). Catalysed by threonine dehydratase: BFV63_19175, BFV63_21380.
* Fe-coproporphyrin III <=> Coproporphyrin III. Fe-coproporphyrin III + 2 H+ <=> Coproporphyrin III + Fe2+ (R11329, EC 4.99.1.9). Catalysed by protoporphyrin/coproporphyrin ferrochelatase: BFV63_05190.
* Aminofructose 6-phosphate <=> Iminoerythrose 4-phosphate. Aminofructose 6-phosphate + D-Ribose 5-phosphate <=> Iminoerythrose 4-phosphate + Sedoheptulose 7-phosphate (R06590, EC 2.2.1.1). Catalysed by transketolase: BFV63_15225, BFV63_15230, BFV63_15705, BFV63_16955, BFV63_16960, BFV63_18285.
* Cadaverine <=> 5-Aminopentanal. Cadaverine + H2O + Oxygen <=> 5-Aminopentanal + Ammonia + Hydrogen peroxide (R06740, EC 1.4.3.21). Catalysed by primary-amine oxidase: tynA.
* AMP <=> ADP. ATP + AMP <=> 2 ADP (R00127, EC 2.7.4.3). Catalysed by adenylate kinase: BFV63_05185.
* IMP <=> 1-(5'-Phosphoribosyl)-5-formamido-4-imidazolecarboxamide. IMP + H2O <=> 1-(5'-Phosphoribosyl)-5-formamido-4-imidazolecarboxamide (R01127, EC 3.5.4.10). Catalysed by phosphoribosylaminoimidazolecarboxamide formyltransferase / IMP cyclohydrolase: BFV63_01345.
* IMP <=> Xanthosine 5'-phosphate. IMP + NAD+ + H2O <=> Xanthosine 5'-phosphate + NADH + H+ (R01130, EC 1.1.1.205). Catalysed by IMP dehydrogenase: BFV63_15940.
* Xanthosine 5'-phosphate <=> Xanthine. Xanthosine 5'-phosphate + Diphosphate <=> Xanthine + 5-Phospho-alpha-D-ribose 1-diphosphate (R02142, EC 2.4.2.22, 2.4.2.8). Catalysed by hypoxanthine phosphoribosyltransferase: BFV63_03825; xanthine phosphoribosyltransferase: BFV63_04485.
* Xanthosine 5'-phosphate <=> Xanthosine. Xanthosine 5'-phosphate + H2O <=> Xanthosine + Orthophosphate (R02719, EC 3.1.3.5). Catalysed by 5'-nucleotidase: BFV63_06230; 5'/3'-nucleotidase: BFV63_17455; 5'-nucleotidase / UDP-sugar diphosphatase: ushA (BFV63_05210).
* Xanthosine <=> Xanthine. Xanthosine + Orthophosphate <=> Xanthine + alpha-D-Ribose 1-phosphate (R02297, EC 2.4.2.1). Catalysed by purine-nucleoside phosphorylase: BFV63_03195; purine/pyrimidine-nucleoside phosphorylase: BFV63_04705.
* L-Asparagine <=> L-Aspartate. ATP + L-Aspartate + Ammonia <=> AMP + Diphosphate + L-Asparagine (R00483, EC 6.3.1.1). Catalysed by aspartate--ammonia ligase: BFV63_22070.
* L-Asparagine <=> L-Aspartate. L-Asparagine + H2O <=> L-Aspartate + Ammonia (R00485, EC 3.5.1.1). Catalysed by L-asparaginase: BFV63_08955; L-asparaginase / beta-aspartyl-peptidase: BFV63_06975.
* Sulfate <=> Adenylyl sulfate. ATP + Sulfate <=> Diphosphate + Adenylyl sulfate (R00529, EC 2.7.7.4). Catalysed by sulfate adenylyltransferase subunit 1: BFV63_17490; sulfate adenylyltransferase subunit 2: BFV63_17495.
* L-Asparagine <=> L-Aspartate. ATP + L-Aspartate + L-Glutamine + H2O <=> AMP + Diphosphate + L-Asparagine + L-Glutamate (R00578, EC 6.3.5.4). Catalysed by asparagine synthase (glutamine-hydrolysing): asnB (BFV63_06225).
* N-Acetylornithine <=> L-Ornithine. N-Acetylornithine + H2O <=> Acetate + L-Ornithine (R00669, EC 3.5.1.16). Catalysed by acetylornithine deacetylase: BFV63_21505.
* Ethanol <=> Acetaldehyde. Ethanol + NADP+ <=> Acetaldehyde + NADPH + H+ (R00746, EC 1.1.1.2). Catalysed by alcohol/geraniol dehydrogenase (NADP+): BFV63_19625.
* Ethanol <=> Acetaldehyde. Ethanol + NAD+ <=> Acetaldehyde + NADH + H+ (R00754, EC 1.1.1.1). Catalysed by alcohol dehydrogenase: BFV63_21775; S-(hydroxymethyl)glutathione dehydrogenase / alcohol dehydrogenase: BFV63_10710; acetaldehyde dehydrogenase / alcohol dehydrogenase: BFV63_12400; alcohol dehydrogenase, propanol-preferring: BFV63_11390.
* 5-Phosphoribosylamine <=> 5-Phospho-alpha-D-ribose 1-diphosphate. 5-Phosphoribosylamine + Diphosphate + L-Glutamate <=> L-Glutamine + 5-Phospho-alpha-D-ribose 1-diphosphate + H2O (R01072, EC 2.4.2.14). Catalysed by amidophosphoribosyltransferase: BFV63_15320.
* L-Leucine <=> 4-Methyl-2-oxopentanoate. L-Leucine + 2-Oxoglutarate <=> 4-Methyl-2-oxopentanoate + L-Glutamate (R01090, EC 2.6.1.42). Catalysed by branched-chain amino acid aminotransferase: BFV63_21390.
* alpha-D-Glucose <=> beta-D-Glucose (R01602, EC 5.1.3.3). Catalysed by aldose 1-epimerase: BFV63_06545.
* beta-D-Glucose <=> beta-D-Glucose 6-phosphate. ATP + beta-D-Glucose <=> ADP + beta-D-Glucose 6-phosphate (R01600, EC 2.7.1.2). Catalysed by glucokinase: BFV63_15490.
* Apo-[acyl-carrier protein] <=> Acyl-carrier protein. CoA + Apo-[acyl-carrier protein] <=> Adenosine 3',5'-bisphosphate + Acyl-carrier protein (R01625, EC 2.7.8.7). Catalysed by holo-[acyl-carrier protein] synthase: BFV63_04315, acpS (BFV63_16220).
* alpha-D-Glucose <=> alpha-D-Glucose 6-phosphate. ATP + alpha-D-Glucose <=> ADP + alpha-D-Glucose 6-phosphate (R01786, EC 2.7.1.2). Catalysed by glucokinase: BFV63_15490.
* (S)-3-Hydroxybutanoyl-CoA <=> Acetoacetyl-CoA. (S)-3-Hydroxybutanoyl-CoA + NAD+ <=> Acetoacetyl-CoA + NADH + H+ (R01975, EC 1.1.1.35). Catalysed by 3-hydroxyacyl-CoA dehydrogenase / enoyl-CoA hydratase / 3-hydroxybutyryl-CoA epimerase: BFV63_15425; 3-hydroxyacyl-CoA dehydrogenase / enoyl-CoA hydratase / 3-hydroxybutyryl-CoA epimerase / enoyl-CoA isomerase: BFV63_21140.
* N-Acetylornithine <=> N-Acetyl-L-glutamate 5-semialdehyde. N-Acetylornithine + 2-Oxoglutarate <=> N-Acetyl-L-glutamate 5-semialdehyde + L-Glutamate (R02283, EC 2.6.1.11). Catalysed by acetylornithine/N-succinyldiaminopimelate aminotransferase: BFV63_20325.
* Prunasin <=> Mandelonitrile. Prunasin + H2O <=> Mandelonitrile + D-Glucose (R02558, EC 3.2.1.21). Catalysed by beta-glucosidase: BFV63_14650.
* (R,R)-Butane-2,3-diol <=> (R)-Acetoin. (R,R)-Butane-2,3-diol + NAD+ <=> (R)-Acetoin + NADH + H+ (R02946, EC 1.1.1.4). Catalysed by meso-butanediol dehydrogenase / (S,S)-butanediol dehydrogenase / diacetyl reductase: BFV63_05660.
* Prunasin <=> Amygdalin. Prunasin + D-Glucose <=> Amygdalin + H2O (R02985, EC 3.2.1.21). Catalysed by beta-glucosidase: BFV63_14650.
* (S)-3-Hydroxybutanoyl-CoA <=> Crotonoyl-CoA. (S)-3-Hydroxybutanoyl-CoA <=> Crotonoyl-CoA + H2O (R03026, EC 4.2.1.17). Catalysed by enoyl-CoA hydratase: BFV63_10455; 3-hydroxyacyl-CoA dehydrogenase / enoyl-CoA hydratase / 3-hydroxybutyryl-CoA epimerase: BFV63_15425; 3-hydroxyacyl-CoA dehydrogenase / enoyl-CoA hydratase / 3-hydroxybutyryl-CoA epimerase / enoyl-CoA isomerase: BFV63_21140.
* (S,S)-Butane-2,3-diol <=> (S)-Acetoin. (S,S)-Butane-2,3-diol + NAD+ <=> (S)-Acetoin + NADH + H+ (R03707, EC 1.1.1.76). Catalysed by meso-butanediol dehydrogenase / (S,S)-butanediol dehydrogenase / diacetyl reductase: BFV63_05660.
* 5-Phosphoribosylamine <=> 5'-Phosphoribosylglycinamide. ATP + 5-Phosphoribosylamine + Glycine <=> ADP + Orthophosphate + 5'-Phosphoribosylglycinamide (R04144, EC 6.3.4.13). Catalysed by phosphoribosylamine---glycine ligase: BFV63_01340.
* 5'-Phosphoribosylglycinamide <=> 5'-Phosphoribosyl-N-formylglycinamide. 10-Formyltetrahydrofolate + 5'-Phosphoribosylglycinamide <=> Tetrahydrofolate + 5'-Phosphoribosyl-N-formylglycinamide (R04325, EC 2.1.2.2). Catalysed by phosphoribosylglycinamide formyltransferase 1: BFV63_15855.
* 5'-Phosphoribosyl-N-formylglycinamide <=> 2-(Formamido)-N1-(5'-phosphoribosyl)acetamidine. ATP + 5'-Phosphoribosyl-N-formylglycinamide + L-Glutamine + H2O <=> ADP + Orthophosphate + 2-(Formamido)-N1-(5'-phosphoribosyl)acetamidine + L-Glutamate (R04463, EC 6.3.5.3). Catalysed by phosphoribosylformylglycinamidine synthase: BFV63_16180.
* 2-(Formamido)-N1-(5'-phosphoribosyl)acetamidine <=> Aminoimidazole ribotide. ATP + 2-(Formamido)-N1-(5'-phosphoribosyl)acetamidine <=> ADP + Orthophosphate + Aminoimidazole ribotide (R04208, EC 6.3.3.1). Catalysed by phosphoribosylformylglycinamidine cyclo-ligase: BFV63_15850.
* Aminoimidazole ribotide <=> 5-Carboxyamino-1-(5-phospho-D-ribosyl)imidazole. ATP + Aminoimidazole ribotide + HCO3- <=> ADP + Orthophosphate + 5-Carboxyamino-1-(5-phospho-D-ribosyl)imidazole (R07404, EC 6.3.4.18). Catalysed by 5-(carboxyamino)imidazole ribonucleotide synthase: BFV63_05295.
* 5-Carboxyamino-1-(5-phospho-D-ribosyl)imidazole <=> 1-(5-Phospho-D-ribosyl)-5-amino-4-imidazolecarboxylate (R07405, EC 5.4.99.18). Catalysed by 5-(carboxyamino)imidazole ribonucleotide mutase: BFV63_05300.
* 1-(5-Phospho-D-ribosyl)-5-amino-4-imidazolecarboxylate <=> 1-(5'-Phosphoribosyl)-5-amino-4-(N-succinocarboxamide)-imidazole. ATP + 1-(5-Phospho-D-ribosyl)-5-amino-4-imidazolecarboxylate + L-Aspartate <=> ADP + Orthophosphate + 1-(5'-Phosphoribosyl)-5-amino-4-(N-succinocarboxamide)-imidazole (R04591, EC 6.3.2.6). Catalysed by phosphoribosylaminoimidazole-succinocarboxamide synthase: BFV63_15770.
* 1-(5'-Phosphoribosyl)-5-amino-4-(N-succinocarboxamide)-imidazole <=> 1-(5'-Phosphoribosyl)-5-amino-4-imidazolecarboxamide. 1-(5'-Phosphoribosyl)-5-amino-4-(N-succinocarboxamide)-imidazole <=> Fumarate + 1-(5'-Phosphoribosyl)-5-amino-4-imidazolecarboxamide (R04559, EC 4.3.2.2). Catalysed by adenylosuccinate lyase: BFV63_08390.
* 1-(5'-Phosphoribosyl)-5-amino-4-imidazolecarboxamide <=> 1-(5'-Phosphoribosyl)-5-formamido-4-imidazolecarboxamide. 10-Formyltetrahydrofolate + 1-(5'-Phosphoribosyl)-5-amino-4-imidazolecarboxamide <=> Tetrahydrofolate + 1-(5'-Phosphoribosyl)-5-formamido-4-imidazolecarboxamide (R04560, EC 2.1.2.3). Catalysed by phosphoribosylaminoimidazolecarboxamide formyltransferase / IMP cyclohydrolase: BFV63_01345.
* 5'-Phosphoribosylglycinamide <=> 5'-Phosphoribosyl-N-formylglycinamide. Formate + ATP + 5'-Phosphoribosylglycinamide <=> ADP + Orthophosphate + 5'-Phosphoribosyl-N-formylglycinamide (R06974, EC 6.3.1.21). Catalysed by phosphoribosylglycinamide formyltransferase 2: BFV63_13245.
* (2S,3S)-3-Hydroxy-2-methylbutanoyl-CoA <=> 2-Methylacetoacetyl-CoA. (2S,3S)-3-Hydroxy-2-methylbutanoyl-CoA + NAD+ <=> 2-Methylacetoacetyl-CoA + NADH + H+ (R04203, EC 1.1.1.35). Catalysed by 3-hydroxyacyl-CoA dehydrogenase / enoyl-CoA hydratase / 3-hydroxybutyryl-CoA epimerase: BFV63_15425; 3-hydroxyacyl-CoA dehydrogenase / enoyl-CoA hydratase / 3-hydroxybutyryl-CoA epimerase / enoyl-CoA isomerase: BFV63_21140.
* (2S,3S)-3-Hydroxy-2-methylbutanoyl-CoA <=> 2-Methylbut-2-enoyl-CoA. (2S,3S)-3-Hydroxy-2-methylbutanoyl-CoA <=> 2-Methylbut-2-enoyl-CoA + H2O (R04204, EC 4.2.1.17). Catalysed by enoyl-CoA hydratase: BFV63_10455; 3-hydroxyacyl-CoA dehydrogenase / enoyl-CoA hydratase / 3-hydroxybutyryl-CoA epimerase: BFV63_15425; 3-hydroxyacyl-CoA dehydrogenase / enoyl-CoA hydratase / 3-hydroxybutyryl-CoA epimerase / enoyl-CoA isomerase: BFV63_21140.
* 2-Octaprenyl-6-methoxy-1,4-benzoquinone <=> 2-Octaprenyl-3-methyl-6-methoxy-1,4-benzoquinone. 2-Octaprenyl-6-methoxy-1,4-benzoquinone + S-Adenosyl-L-methionine <=> 2-Octaprenyl-3-methyl-6-methoxy-1,4-benzoquinone + S-Adenosyl-L-homocysteine (R04990). Catalysed by demethylmenaquinone methyltransferase / 2-methoxy-6-polyprenyl-1,4-benzoquinol methylase: BFV63_01025.
* 2-Octaprenyl-3-methyl-5-hydroxy-6-methoxy-1,4-benzoquinone <=> Ubiquinone-8. 2-Octaprenyl-3-methyl-5-hydroxy-6-methoxy-1,4-benzoquinone + S-Adenosyl-L-methionine <=> Ubiquinone-8 + S-Adenosyl-L-homocysteine (R05614, EC 2.1.1.64). Catalysed by 2-polyprenyl-6-hydroxyphenyl methylase / 3-demethylubiquinone-9 3-methyltransferase: BFV63_14985.
* meso-2,3-Butanediol <=> (R)-Acetoin. meso-2,3-Butanediol + NAD+ <=> (R)-Acetoin + NADH + H+ (R10505, EC 1.1.1.-). Catalysed by meso-butanediol dehydrogenase / (S,S)-butanediol dehydrogenase / diacetyl reductase: BFV63_05660.
* UDP-glucose <=> D-Glucose 1-phosphate. UTP + D-Glucose 1-phosphate <=> Diphosphate + UDP-glucose (R00289, EC 2.7.7.9). Catalysed by UTP--glucose-1-phosphate uridylyltransferase: BFV63_12415, BFV63_14260.
* D-Fructose <=> D-Fructose 6-phosphate. ATP + D-Fructose <=> ADP + D-Fructose 6-phosphate (R00760, EC 2.7.1.4). Catalysed by fructokinase: BFV63_04715, BFV63_11060, BFV63_11290.
* Sucrose <=> D-Fructose. Sucrose + H2O <=> D-Fructose + D-Glucose (R00801, EC 3.2.1.20, 3.2.1.26). Catalysed by alpha-glucosidase: BFV63_04750, BFV63_06925; beta-fructofuranosidase: BFV63_11275.
* UDP-glucose <=> alpha,alpha'-Trehalose 6-phosphate. UDP-glucose + alpha-D-Glucose 6-phosphate <=> UDP + alpha,alpha'-Trehalose 6-phosphate (R02737, EC 2.4.1.15). Catalysed by trehalose 6-phosphate synthase: BFV63_13585.
* alpha,alpha'-Trehalose 6-phosphate <=> alpha,alpha-Trehalose. alpha,alpha'-Trehalose 6-phosphate + H2O <=> alpha,alpha-Trehalose + Orthophosphate (R02778, EC 3.1.3.12). Catalysed by trehalose 6-phosphate phosphatase: BFV63_13590.
* Enzyme N6-(dihydrolipoyl)lysine + NAD+ <=> Enzyme N6-(lipoyl)lysine + NADH + H+ (R07618, EC 1.8.1.4). Catalysed by dihydrolipoyl dehydrogenase: BFV63_03775.
* Sinigrin-6-phosphate + H2O <=> Allyl isothiocyanate + Sulfate + D-Glucose 6-phosphate (R13792, EC 3.2.1.86). Catalysed by 6-phospho-beta-glucosidase: BFV63_00235, BFV63_06900, BFV63_11025, BFV63_15845, BFV63_17280, BFV63_17830, BFV63_18130.

Other genes on the map:
* BFV63_20560: thiosulfate sulfurtransferase [K02439; EC 2.8.1.1]
* BFV63_08185: phosphate acyltransferase [K03621; EC 2.3.1.274]
* BFV63_19325: hypothetical protein [K24843]

Modules complete in this genome:
* Valine/isoleucine biosynthesis, pyruvate => valine / 2-oxobutanoate => isoleucine (M00019)
* Cysteine biosynthesis, serine => cysteine (M00021)
* Shikimate pathway, phosphoenolpyruvate + erythrose-4P => chorismate (M00022)
* Tryptophan biosynthesis, chorismate => tryptophan (M00023)
* Phenylalanine biosynthesis, chorismate => phenylpyruvate => phenylalanine (M00024)
* Riboflavin biosynthesis, plants and bacteria, GTP => riboflavin/FMN/FAD (M00125)
* C10-C20 isoprenoid biosynthesis, bacteria (M00364)
* Histidine biosynthesis, PRPP => histidine (M00026)
* Glyoxylate cycle (M00012)
* Menaquinone biosynthesis, chorismate (+ polyprenyl-PP) => menaquinol (M00116)
* Ubiquinone biosynthesis, prokaryotes, chorismate (+ polyprenyl-PP) => ubiquinol (M00117)
* Pantothenate biosynthesis, valine/L-aspartate => pantothenate (M00119)
* Threonine biosynthesis, aspartate => homoserine => threonine (M00018)
* Heme biosynthesis, plants and bacteria, glutamate => heme (M00121)
* C5 isoprenoid biosynthesis, non-mevalonate pathway (M00096)
* Trehalose biosynthesis, D-glucose-1P => trehalose (M00565)
* Leucine biosynthesis, 2-oxoisovalerate => 2-oxoisocaproate (M00432)
* Siroheme biosynthesis, glutamyl-tRNA => siroheme (M00846)
* Aerobactin biosynthesis, lysine => aerobactin (M00918)
* Ubiquinone biosynthesis, O2-independent, prokaryotes, chorismate (+ polyprenyl-PP) => ubiquinol (M00989)

Related pathways:
* Glycolysis / Gluconeogenesis; Citrate cycle (TCA cycle); Pentose phosphate pathway; Ascorbate and aldarate metabolism; Ubiquinone and other terpenoid-quinone biosynthesis; Arginine biosynthesis; Purine metabolism; Alanine, aspartate and glutamate metabolism; Glycine, serine and threonine metabolism; Monobactam biosynthesis; Cysteine and methionine metabolism; Valine, leucine and isoleucine degradation; Valine, leucine and isoleucine biosynthesis; Lysine biosynthesis; Carbapenem biosynthesis; Histidine metabolism; Tryptophan metabolism; Phenylalanine, tyrosine and tryptophan biosynthesis; Novobiocin biosynthesis; Phosphonate and phosphinate metabolism; Cyanoamino acid metabolism; Starch and sucrose metabolism; Streptomycin biosynthesis; Polyketide sugar unit biosynthesis; Acarbose and validamycin biosynthesis; Glycerophospholipid metabolism; alpha-Linolenic acid metabolism; Glyoxylate and dicarboxylate metabolism; Butanoate metabolism; Riboflavin metabolism; Pantothenate and CoA biosynthesis; Porphyrin metabolism; Terpenoid backbone biosynthesis; Biosynthesis of various other secondary metabolites; Biosynthesis of various plant secondary metabolites; Biosynthesis of siderophore group nonribosomal peptides
